AGORA2 Salmonella enterica subsp enterica serovar Enteritidis str 629163: Inositol phosphate metabolism
Organism: Salmonella enterica subsp enterica serovar Enteritidis str 629163
12 reactions and 13 genes.

1. D-2,3-Dikety 4-deoxy-epi-inisitol dehydratase (DKDID2), EC 3.7.1.22
   D-2,3-Diketo 4-deoxy-epi-inositol + H2O => 5-Deoxy glucuronic acid + H+  (cytosol)
   Genes: SEEE9163_RS28310
   MetaNetX MNXR75503

2. 1-Phosphatidyl-1D-Myo-Inositol-3, 4-Bisphosphate 4-Phosphohydrolase (HMR_6549), EC 3.1.3.66
   H2O + 1-phosphatidyl-1D-myo-inositol 3,4-bisphosphate(5-) => 1-phosphatidyl-1D-myo-inositol 3-phosphate(3-) + phosphate  (cytosol)
   Genes: SEEE9163_RS29650
   Rhea 17196; KEGG R07299

3. Phosphatidylinositol-3, 4, 5-Trisphosphate 3-Phosphatase (HMR_6550), EC 3.1.3.67
   H2O + 1-phosphatidyl-1D-myo-inositol 3,4-bisphosphate(5-) => 1-phosphatidyl-1D-myo-inositol 4-phosphate(3-) + phosphate  (cytosol)
   Genes: WP_000106848.1

4. ATP:1-phosphatidyl-1D-myo-inositol-4-phosphate 5-phosphotransferase (PMIPPT)
   ATP + 1-phosphatidyl-1D-myo-inositol 4-phosphate(3-) <=> ADP + H+ + phosphatidylinositol 4,5-bisphosphate  (cytosol)
   Genes: WP_000983569.1 or WP_000818621.1

5. Phosphatidylinositol-3,4,5-trisphosphate 3-phosphohydrolase (PITPPH)
   H2O + 1-phosphatidyl-1D-myo-inositol 3,4,5-trisphosphate(7-) <=> phosphatidylinositol 4,5-bisphosphate + phosphate  (cytosol)
   Genes: WP_000948786.1

6. Inositol-1, 3-Bisphosphate 3-Phosphatase (MI13PP), EC 3.1.3.64
   H2O + 1D-myo-Inositol 1,3-bisphosphate => 1D-myo-inositol 1-phosphate(2-) + phosphate  (cytosol)
   Genes: WP_000106848.1
   MetaNetX MNXR101563

7. Myo-Inositol 1-Phosphatase (MI1PP), EC 3.1.3.25
   H2O + 1D-myo-inositol 1-phosphate(2-) => myo-inositol + phosphate  (cytosol)
   Genes: SEEE9163_RS26020
   Rhea 27673; KEGG R01185; MetaNetX MNXR101570

8. Inositol-1, 4, 5-Trisphosphate 3-Kinase (MI145PK)
   ATP + 1D-myo-inositol 1,4,5-trisphosphate(6-) => ADP + H+ + 1D-myo-inositol 1,3,4,5-tetrakisphosphate(8-)  (cytosol)
   Genes: WP_000561676.1 or SEEE9163_RS42270
   MetaNetX MNXR101564

9. Inositol-3, 4-Bisphosphate 4-Phosphatase (MI34PP), EC 3.1.3.66
   H2O + 1D-myo-Inositol 3,4-bisphosphate => 1D-myo-inositol 3-phosphate(2-) + phosphate  (cytosol)
   Genes: SEEE9163_RS29650
   MetaNetX MNXR100776

10. Myo-Inositol 3-Phosphatase (MI3PP), EC 3.1.3.25
   H2O + 1D-myo-inositol 3-phosphate(2-) => myo-inositol + phosphate  (cytosol)
   Genes: SEEE9163_RS26020
   Rhea 30742; KEGG R01187; MetaNetX MNXR101574

11. Myo-Inositol 4-Phosphatase (MI4PP), EC 3.1.3.25
   H2O + 1D-myo-inositol 4-phosphate(2-) => myo-inositol + phosphate  (cytosol)
   Genes: SEEE9163_RS26020
   Rhea 30738; KEGG R01186; MetaNetX MNXR101579

12. myo-Inositol-hexakisphosphate 6-phosphohydrolase (MINOHPPH)
   H2O + myo-inositol hexakisphosphate(12-) <=> myo-inositol 1,3,4,5,6-pentakisphosphate(10-) + phosphate  (cytosol)
   Genes: WP_001132983.1 or SEEE9163_RS29135 or SEEE9163_RS37700 or SEEE9163_RS47350